One subsystem of iPN730 (itsamit/Lachancea-kluyveri), a genome-scale metabolic model of an organism or community that the file does not name: 8 reactions and 12 genes.
The model file names no subsystems; reactions are grouped by the subsystem or pathway that their identifiers have in BiGG, VMH, KEGG or MetaCyc, so a group may be only a fragment of its pathway.

- p_hydroxyphenylpyruvate + L_Glutamate -> 2_Oxoglutarate + L_Tyrosine in the mitochondria. tyrosine transaminase irreversible mitochondrial (EC 2.6.1.1, 2.6.1.5, 2.6.1.57), encoded by PCCGCIGL_03679.
- p_hydroxyphenylpyruvate + L_Glutamate -> 2_Oxoglutarate + L_Tyrosine in the cytosol. tyrosine transaminase irreversible (EC 2.6.1.1, 2.6.1.5, 2.6.1.57), encoded by PCCGCIGL_03767 or PCCGCIGL_04260 or PCCGCIGL_04594.
- p_hydroxyphenylpyruvate + L_Glutamate -> 2_Oxoglutarate + L_Tyrosine in the peroxisome. tyrosine transaminase irreversible peroxisomal (EC 2.6.1.1, 2.6.1.5, 2.6.1.57), encoded by PCCGCIGL_03767.
- 4_Hydroxybenzoate + all trans Hexaprenyl diphosphate -> 3 Hexaprenyl 4 hydroxybenzoate + PPi in the mitochondria. Hydroxybenzoate octaprenyltransferase mitochondrial (EC 2.5.1.-, 2.5.1.39), encoded by PCCGCIGL_00055.
- 2 Hexaprenyl 3 methyl 5 hydroxy 6 methoxy 1 4 benzoquinone + S Adenosyl L methionine -> S Adenosyl homocysteine + H plus + Ubiquinone_6 in the mitochondria. 2-hexaprenyl-3-methyl-5-hydroxy-6-methoxy-1,4-benzoquinone methyltransferase, mitochondrial (EC 2.1.1.114), encoded by PCCGCIGL_01787 or PCCGCIGL_00404 or PCCGCIGL_07505 or PCCGCIGL_05133 or PCCGCIGL_05655 or PCCGCIGL_02234 or PCCGCIGL_02619.
- 2 Hexaprenyl 6 methoxyphenol + O2 -> 2 Hexaprenyl 6 methoxy 1 4 benzoquinone + H2O in the mitochondria. 2 Hexaprenyl 6 methoxyphenol monooxygenase mitochondrial (EC 1.14.13.-), encoded by PCCGCIGL_01787 or PCCGCIGL_00404 or PCCGCIGL_07505 or PCCGCIGL_05133 or PCCGCIGL_05655 or PCCGCIGL_02234 or PCCGCIGL_02619.
- 2 Hexaprenyl 6 methoxy 1 4 benzoquinone + S Adenosyl L methionine -> 2 Hexaprenyl 3 methyl 6 methoxy 1 4 benzoquinone + S Adenosyl homocysteine + H plus in the mitochondria. 2 hexaprenyl 6 methoxy 1 4 benzoquinone methyltransferase mitochondrial (EC 2.1.1.201), encoded by PCCGCIGL_01787 or PCCGCIGL_00404 or PCCGCIGL_07505 or PCCGCIGL_05133 or PCCGCIGL_05655 or PCCGCIGL_02234 or PCCGCIGL_02619.
- 3 Hexaprenyl 4 5 dihydroxybenzoate + S Adenosyl L methionine -> 3 Hexaprenyl 4 hydroxy 5 methoxybenzoate + S Adenosyl homocysteine + H plus in the mitochondria. S adenosyl L methionine3 hexaprenyl 4 5 dihydroxylate O methyltransferase mitochondrial (EC 2.1.1.114), encoded by PCCGCIGL_01787 or PCCGCIGL_00404 or PCCGCIGL_07505 or PCCGCIGL_05133 or PCCGCIGL_05655 or PCCGCIGL_02234 or PCCGCIGL_02619.

Genes: PCCGCIGL_03679, PCCGCIGL_01787, PCCGCIGL_00404, PCCGCIGL_07505, PCCGCIGL_05133, PCCGCIGL_05655, PCCGCIGL_02234, PCCGCIGL_02619, PCCGCIGL_03767, PCCGCIGL_04260, PCCGCIGL_04594, PCCGCIGL_00055

Subsystem: Ubiquinone and other terpenoid-quinone biosynthesis